Tryptophan metabolism in Sphingopyxis macrogoltabida
Subsystem of KBase model GCF_001314325.1, a genome-scale metabolic model of Sphingopyxis macrogoltabida. It holds 6 reactions and 6 genes.
The model file names no subsystems; reactions are grouped by the subsystem or pathway that their identifiers have in BiGG, VMH, KEGG or MetaCyc, so a group may be only a fragment of its pathway.

reaction | equation | compartment | EC | gene rule | PMID
rxn01930_c0: 3-Hydroxy-L-kynurenine hydrolase | H2O + 3-Hydroxy-L-kynurenine -> L-Alanine + H+ + 3-Hydroxyanthranilate | cytosol | 3.7.1.3 | LH19_RS00670 and LH19_RS12145 | -
rxn01927_c0: 3-Hydroxyanthranilate:oxygen 3,4-oxidoreductase (decyclizing) | O2 + 3-Hydroxyanthranilate -> H+ + 2-Amino-3-carboxymuconate semialdehyde | cytosol | 1.13.11.6 | LH19_RS00750 | -
rxn02989_c0: rxn02989 | 2-Amino-3-carboxymuconate semialdehyde -> H2O + Quinolinate | cytosol | - | LH19_RS00750 | -
rxn02222_c0: Indole-3-acetamide amidohydrolase | H2O + Indole-3-acetamide -> NH3 + Indoleacetate | cytosol | 3.5.1.4 | LH19_RS16310 | -
rxn00478_c0: L-tryptophan:oxygen 2,3-oxidoreductase (decyclizing) | O2 + L-Tryptophan -> N-Formylkynurenine | cytosol | 1.13.11.11, 1.13.11.52 | LH19_RS12155 | -
rxn01437_c0: N-Formyl-L-kynurenine amidohydrolase | H2O + N-Formylkynurenine <-> Formate + H+ + L-Kynurenine | cytosol | 3.5.1.9 | LH19_RS12150 | -

Genes: LH19_RS00670, LH19_RS12145, LH19_RS00750, LH19_RS12150, LH19_RS16310, LH19_RS12155